Pathway: Limonene and pinene degradation - Mycobacterium tuberculosis KZN 605
KEGG pathway mtz00903
Organism: Mycobacterium tuberculosis KZN 605 (Prokaryotes > Bacteria > Actinomycetota > Mycobacterium)
Derived from the reference map by orthology, which does not show that the pathway is active here.
Class: Metabolism > Metabolism of terpenoids and polyketides

Reactions:
- Perillyl aldehyde => Perillic acid. Perillyl aldehyde + H2O + NAD+ <=> Perillic acid + NADH + H+ (R06366, EC 1.2.1.3). Catalysed by aldehyde dehydrogenase (NAD+): TBXG_000148, TBXG_000225, TBXG_000776.
- (R)-Limonene => Limonene-1,2-epoxide. (R)-Limonene + NADH + Oxygen + H+ <=> Limonene-1,2-epoxide + NAD+ + H2O (R06398, EC 1.14.13.107). Catalysed by limonene 1,2-monooxygenase: TBXG_003627.
- Limonene-1,2-epoxide => Limonene-1,2-diol. Limonene-1,2-epoxide + H2O <=> Limonene-1,2-diol (R05784, EC 3.3.2.8). Catalysed by limonene-1,2-epoxide hydrolase: TBXG_001226.
- (S)-Limonene => (4S)-Limonene-1,2-epoxide. (S)-Limonene + NADH + H+ + Oxygen <=> (4S)-Limonene-1,2-epoxide + NAD+ + H2O (R09385, EC 1.14.13.107). Catalysed by limonene 1,2-monooxygenase: TBXG_003627.
- (4S)-Limonene-1,2-epoxide => (1R,2R,4S)-Limonene-1,2-diol. (4S)-Limonene-1,2-epoxide + H2O <=> (1R,2R,4S)-Limonene-1,2-diol (R09387, EC 3.3.2.8). Catalysed by limonene-1,2-epoxide hydrolase: TBXG_001226.
- (S)-Limonene => (4S)-Limonene-1,2-epoxide. (S)-Limonene + NADPH + Oxygen + H+ <=> (4S)-Limonene-1,2-epoxide + NADP+ + H2O (R09389, EC 1.14.13.107). Catalysed by limonene 1,2-monooxygenase: TBXG_003627.
- (R)-Limonene => Limonene-1,2-epoxide. (R)-Limonene + NADPH + Oxygen + H+ <=> Limonene-1,2-epoxide + NADP+ + H2O (R09393, EC 1.14.13.107). Catalysed by limonene 1,2-monooxygenase: TBXG_003627.
